A KEGG organism pathway
Organism: Jeongeupia sp. HS-3 (Prokaryotes > Bacteria > Betaproteobacteria > Jeongeupia) (part 1 of 2)
Derived from the reference map by orthology, which does not show that the pathway is active here.

[Reaction sequence 1]
1. Pyruvate <=> (S)-2-Acetolactate. (S)-2-Acetolactate + CO2 <=> 2 Pyruvate (R00226, EC 2.2.1.6). Catalysed by acetolactate synthase I/II/III large subunit: ilvI (JHS3_22080); acetolactate synthase I/III small subunit: ilvH (JHS3_22090).
2. (S)-2-Acetolactate <=> 3-Hydroxy-3-methyl-2-oxobutanoic acid (R05071, EC 1.1.1.86). Catalysed by ketol-acid reductoisomerase: ilvC (JHS3_22100).
3. 3-Hydroxy-3-methyl-2-oxobutanoic acid <=> (R)-2,3-Dihydroxy-3-methylbutanoate. (R)-2,3-Dihydroxy-3-methylbutanoate + NADP+ <=> 3-Hydroxy-3-methyl-2-oxobutanoic acid + NADPH + H+ (R04440, EC 1.1.1.86). Catalysed by ketol-acid reductoisomerase: ilvC.
- Alternative to steps 2-3: (S)-2-Acetolactate => (R)-2,3-Dihydroxy-3-methylbutanoate. (R)-2,3-Dihydroxy-3-methylbutanoate + NADP+ <=> (S)-2-Acetolactate + NADPH + H+ (R04439, EC 1.1.1.86). Catalysed by ketol-acid reductoisomerase: ilvC.
4. (R)-2,3-Dihydroxy-3-methylbutanoate <=> 3-Methyl-2-oxobutanoic acid. (R)-2,3-Dihydroxy-3-methylbutanoate <=> 3-Methyl-2-oxobutanoic acid + H2O (R04441, EC 4.2.1.9). Catalysed by dihydroxy-acid dehydratase: ilvD-1 (JHS3_31750).
5. 3-Methyl-2-oxobutanoic acid <=> L-Valine. L-Valine + 2-Oxoglutarate <=> 3-Methyl-2-oxobutanoic acid + L-Glutamate (R01214, EC 2.6.1.42). Catalysed by branched-chain amino acid aminotransferase: ilvE (JHS3_17080).
6. New starting compound: 2-Oxobutanoate <=> (S)-2-Aceto-2-hydroxybutanoate. Pyruvate + 2-Oxobutanoate <=> (S)-2-Aceto-2-hydroxybutanoate + CO2 (R08648, EC 2.2.1.6). Catalysed by acetolactate synthase I/II/III large subunit: ilvI; acetolactate synthase I/III small subunit: ilvH.
7. (S)-2-Aceto-2-hydroxybutanoate <=> (R)-3-Hydroxy-3-methyl-2-oxopentanoate (R05069, EC 1.1.1.86). Catalysed by ketol-acid reductoisomerase: ilvC.
8. (R)-3-Hydroxy-3-methyl-2-oxopentanoate <=> (R)-2,3-Dihydroxy-3-methylpentanoate. (R)-2,3-Dihydroxy-3-methylpentanoate + NADP+ <=> (R)-3-Hydroxy-3-methyl-2-oxopentanoate + NADPH + H+ (R05068, EC 1.1.1.86). Catalysed by ketol-acid reductoisomerase: ilvC.
9. (R)-2,3-Dihydroxy-3-methylpentanoate <=> (S)-3-Methyl-2-oxopentanoic acid. (R)-2,3-Dihydroxy-3-methylpentanoate <=> (S)-3-Methyl-2-oxopentanoic acid + H2O (R05070, EC 4.2.1.9). Catalysed by dihydroxy-acid dehydratase: ilvD-1.
10. (S)-3-Methyl-2-oxopentanoic acid <=> L-Isoleucine. L-Isoleucine + 2-Oxoglutarate <=> (S)-3-Methyl-2-oxopentanoic acid + L-Glutamate (R02199, EC 2.6.1.42). Catalysed by branched-chain amino acid aminotransferase: ilvE.

[Reaction sequence 2]
1. 5-Phospho-alpha-D-ribose 1-diphosphate <=> 1-(5-Phospho-D-ribosyl)-ATP. 1-(5-Phospho-D-ribosyl)-ATP + Diphosphate <=> ATP + 5-Phospho-alpha-D-ribose 1-diphosphate (R01071, EC 2.4.2.17). Catalysed by ATP phosphoribosyltransferase: hisG (JHS3_29120); ATP phosphoribosyltransferase regulatory subunit: hisZ (JHS3_13810).
2. 1-(5-Phospho-D-ribosyl)-ATP <=> Phosphoribosyl-AMP. 1-(5-Phospho-D-ribosyl)-ATP + H2O <=> Phosphoribosyl-AMP + Diphosphate (R04035, EC 3.6.1.31). Catalysed by phosphoribosyl-ATP pyrophosphohydrolase: hisE (JHS3_28920).
3. Phosphoribosyl-AMP <=> 5-(5-Phospho-D-ribosylaminoformimino)-1-(5-phosphoribosyl)-imidazole-4-carboxamide. Phosphoribosyl-AMP + H2O <=> 5-(5-Phospho-D-ribosylaminoformimino)-1-(5-phosphoribosyl)-imidazole-4-carboxamide (R04037, EC 3.5.4.19). Catalysed by phosphoribosyl-AMP cyclohydrolase: hisI (JHS3_28910).
4. 5-(5-Phospho-D-ribosylaminoformimino)-1-(5-phosphoribosyl)-imidazole-4-carboxamide <=> N-(5'-Phospho-D-1'-ribulosylformimino)-5-amino-1-(5''-phospho-D-ribosyl)-4-imidazolecarboxamide (R04640, EC 5.3.1.16). Catalysed by phosphoribosylformimino-5-aminoimidazole carboxamide ribotide isomerase: hisA (JHS3_28890).
5. N-(5'-Phospho-D-1'-ribulosylformimino)-5-amino-1-(5''-phospho-D-ribosyl)-4-imidazolecarboxamide <=> D-erythro-1-(Imidazol-4-yl)glycerol 3-phosphate. N-(5'-Phospho-D-1'-ribulosylformimino)-5-amino-1-(5''-phospho-D-ribosyl)-4-imidazolecarboxamide + L-Glutamine <=> D-erythro-1-(Imidazol-4-yl)glycerol 3-phosphate + 1-(5'-Phosphoribosyl)-5-amino-4-imidazolecarboxamide + L-Glutamate (R04558, EC 4.3.2.10). Catalysed by imidazole glycerol-phosphate synthase subunit HisF: hisF (JHS3_28900); imidazole glycerol-phosphate synthase subunit HisH: hisH (JHS3_28880).
6. D-erythro-1-(Imidazol-4-yl)glycerol 3-phosphate <=> 3-(Imidazol-4-yl)-2-oxopropyl phosphate. D-erythro-1-(Imidazol-4-yl)glycerol 3-phosphate <=> 3-(Imidazol-4-yl)-2-oxopropyl phosphate + H2O (R03457, EC 4.2.1.19). Catalysed by imidazoleglycerol-phosphate dehydratase: JHS3_28870.
7. 3-(Imidazol-4-yl)-2-oxopropyl phosphate <=> L-Histidinol phosphate. L-Histidinol phosphate + 2-Oxoglutarate <=> 3-(Imidazol-4-yl)-2-oxopropyl phosphate + L-Glutamate (R03243, EC 2.6.1.9). Catalysed by histidinol-phosphate aminotransferase: hisC2 (JHS3_06720), hisC1 (JHS3_17560).
8. L-Histidinol phosphate <=> L-Histidinol. L-Histidinol phosphate + H2O <=> L-Histidinol + Orthophosphate (R03013, EC 3.1.3.15). Catalysed by histidinol-phosphatase: JHS3_13750.
9. L-Histidinol <=> L-Histidinal. L-Histidinol + NAD+ <=> L-Histidinal + NADH + H+ (R03012, EC 1.1.1.23). Catalysed by histidinol dehydrogenase: hisD (JHS3_29100).
10. L-Histidinal <=> L-Histidine. L-Histidinal + H2O + NAD+ <=> L-Histidine + NADH + H+ (R01163, EC 1.1.1.23). Catalysed by histidinol dehydrogenase: hisD.

[Reaction sequence 3]
1. Chorismate <=> 4-Hydroxybenzoate. 4-Hydroxybenzoate + Pyruvate <=> Chorismate (R01302, EC 4.1.3.40). Catalysed by chorismate lyase: ubiC (JHS3_20230).
2. 4-Hydroxybenzoate + all-trans-Polyprenyl diphosphate <=> 4-Hydroxy-3-polyprenylbenzoate. all-trans-Polyprenyl diphosphate + 4-Hydroxybenzoate <=> 4-Hydroxy-3-polyprenylbenzoate + Diphosphate (R05000, EC 2.5.1.39). Catalysed by 4-hydroxybenzoate polyprenyltransferase: ubiA (JHS3_20240).
3. 4-Hydroxy-3-polyprenylbenzoate <=> 2-Polyprenylphenol. 2-Polyprenylphenol + CO2 <=> 4-Hydroxy-3-polyprenylbenzoate (R04985, EC 4.1.1.98). Catalysed by 4-hydroxy-3-polyprenylbenzoate decarboxylase: ubiD (JHS3_14410); flavin prenyltransferase: ubiX (JHS3_29630).
4. 2-Polyprenylphenol <=> 2-Polyprenyl-6-hydroxyphenol. 2-Polyprenylphenol + NADPH + H+ + Oxygen <=> 2-Polyprenyl-6-hydroxyphenol + NADP+ + H2O (R08768, EC 1.14.13.240). Catalysed by 2-polyprenylphenol 6-hydroxylase: JHS3_16720.
5. 2-Polyprenyl-6-hydroxyphenol <=> 2-Polyprenyl-6-methoxyphenol. 2-Polyprenyl-6-hydroxyphenol + S-Adenosyl-L-methionine <=> 2-Polyprenyl-6-methoxyphenol + S-Adenosyl-L-homocysteine (R08769, EC 2.1.1.222). Catalysed by 2-polyprenyl-6-hydroxyphenyl methylase / 3-demethylubiquinone-9 3-methyltransferase: ubiG (JHS3_05430).
6. 2-Polyprenyl-6-methoxyphenol <=> 2-Methoxy-6-all-trans-polyprenyl-1,4-benzoquinol. 2-Polyprenyl-6-methoxyphenol + Oxygen <=> 2-Methoxy-6-all-trans-polyprenyl-1,4-benzoquinol + H2O (R12658, EC 1.14.13.-). Catalysed by 2-octaprenyl-6-methoxyphenol hydroxylase: JHS3_20360.
7. 2-Methoxy-6-all-trans-polyprenyl-1,4-benzoquinol <=> 5-Methoxy-2-methyl-3-(all-trans-polyprenyl)benzene-1,4-diol. S-Adenosyl-L-methionine + 2-Methoxy-6-all-trans-polyprenyl-1,4-benzoquinol <=> S-Adenosyl-L-homocysteine + 5-Methoxy-2-methyl-3-(all-trans-polyprenyl)benzene-1,4-diol (R09737, EC 2.1.1.201). Catalysed by demethylmenaquinone methyltransferase / 2-methoxy-6-polyprenyl-1,4-benzoquinol methylase: ubiE (JHS3_30040).
8. 5-Methoxy-2-methyl-3-(all-trans-polyprenyl)benzene-1,4-diol <=> 3-Demethylubiquinol. 5-Methoxy-2-methyl-3-(all-trans-polyprenyl)benzene-1,4-diol + Reduced acceptor + Oxygen <=> 3-Demethylubiquinol + Acceptor + H2O (R12067, EC 1.14.99.60). Catalysed by 3-demethoxyubiquinol 3-hydroxylase: coq7 (JHS3_18950).
9. 3-Demethylubiquinol <=> Ubiquinol. S-Adenosyl-L-methionine + 3-Demethylubiquinol <=> S-Adenosyl-L-homocysteine + Ubiquinol (R12657, EC 2.1.1.64). Catalysed by 2-polyprenyl-6-hydroxyphenyl methylase / 3-demethylubiquinone-9 3-methyltransferase: ubiG.

[Reaction sequence 4]
1. Chorismate <=> 4-Hydroxybenzoate. Reaction R01302 (ubiC), as in step 1 of reaction sequence 3.
2. 4-Hydroxybenzoate + all-trans-Polyprenyl diphosphate <=> 4-Hydroxy-3-polyprenylbenzoate. Reaction R05000 (ubiA), as in step 2 of reaction sequence 3.
3. 4-Hydroxy-3-polyprenylbenzoate <=> 2-Polyprenylphenol. Reaction R04985 (ubiD, ubiX), as in step 3 of reaction sequence 3.
4. 2-Polyprenylphenol <=> 2-Polyprenyl-6-hydroxyphenol. 2-Polyprenylphenol + Prephenate + Acceptor <=> 2-Polyprenyl-6-hydroxyphenol + Phenylpyruvate + CO2 + Reduced acceptor (R13439, EC 1.97.1.15). Catalysed by 2-(all-trans-polyprenyl)phenol 6-hydroxylase (prephenate) UbiU: JHS3_27350; 2-(all-trans-polyprenyl)phenol 6-hydroxylase (prephenate) UbiV: JHS3_27360.
5. 2-Polyprenyl-6-hydroxyphenol <=> 2-Polyprenyl-6-methoxyphenol. Reaction R08769 (ubiG), as in step 5 of reaction sequence 3.
6. 2-Polyprenyl-6-methoxyphenol <=> 2-Methoxy-6-all-trans-polyprenyl-1,4-benzoquinol. 2-Polyprenyl-6-methoxyphenol + Prephenate + Acceptor <=> 2-Methoxy-6-all-trans-polyprenyl-1,4-benzoquinol + Phenylpyruvate + CO2 + Reduced acceptor (R13440, EC 1.97.1.15). Catalysed by 2-(all-trans-polyprenyl)phenol 6-hydroxylase (prephenate) UbiU: JHS3_27350; 2-(all-trans-polyprenyl)phenol 6-hydroxylase (prephenate) UbiV: JHS3_27360.
7. 2-Methoxy-6-all-trans-polyprenyl-1,4-benzoquinol <=> 5-Methoxy-2-methyl-3-(all-trans-polyprenyl)benzene-1,4-diol. Reaction R09737 (ubiE), as in step 7 of reaction sequence 3.
8. 5-Methoxy-2-methyl-3-(all-trans-polyprenyl)benzene-1,4-diol <=> 3-Demethylubiquinol. 5-Methoxy-2-methyl-3-(all-trans-polyprenyl)benzene-1,4-diol + Prephenate + Acceptor <=> 3-Demethylubiquinol + Phenylpyruvate + CO2 + Reduced acceptor (R13441, EC 1.97.1.15). Catalysed by 2-(all-trans-polyprenyl)phenol 6-hydroxylase (prephenate) UbiU: JHS3_27350; 2-(all-trans-polyprenyl)phenol 6-hydroxylase (prephenate) UbiV: JHS3_27360.
9. 3-Demethylubiquinol <=> Ubiquinol. Reaction R12657 (ubiG), as in step 9 of reaction sequence 3.

[Reaction sequence 5]
1. Phosphoenolpyruvate + D-Erythrose 4-phosphate <=> 2-Dehydro-3-deoxy-D-arabino-heptonate 7-phosphate. Phosphoenolpyruvate + D-Erythrose 4-phosphate + H2O <=> 2-Dehydro-3-deoxy-D-arabino-heptonate 7-phosphate + Orthophosphate (R01826, EC 2.5.1.54). Catalysed by 3-deoxy-7-phosphoheptulonate synthase: aroG (JHS3_26740); 3-deoxy-7-phosphoheptulonate synthase: aroF (JHS3_10820).
2. 2-Dehydro-3-deoxy-D-arabino-heptonate 7-phosphate <=> 3-Dehydroquinate. 2-Dehydro-3-deoxy-D-arabino-heptonate 7-phosphate <=> 3-Dehydroquinate + Orthophosphate (R03083, EC 4.2.3.4). Catalysed by 3-dehydroquinate synthase: aroB (JHS3_22240).
3. 3-Dehydroquinate <=> 3-Dehydroshikimate. 3-Dehydroquinate <=> 3-Dehydroshikimate + H2O (R03084, EC 4.2.1.10). Catalysed by 3-dehydroquinate dehydratase II: aroQ1 (JHS3_04880).
4. 3-Dehydroshikimate <=> Shikimate. Shikimate + NADP+ <=> 3-Dehydroshikimate + NADPH + H+ (R02413, EC 1.1.1.25). Catalysed by shikimate dehydrogenase: aroE (JHS3_30210).
5. Shikimate <=> Shikimate 3-phosphate. ATP + Shikimate <=> ADP + Shikimate 3-phosphate (R02412, EC 2.7.1.71). Catalysed by shikimate kinase: aroK (JHS3_22250).
6. Shikimate 3-phosphate <=> 5-O-(1-Carboxyvinyl)-3-phosphoshikimate. Phosphoenolpyruvate + Shikimate 3-phosphate <=> Orthophosphate + 5-O-(1-Carboxyvinyl)-3-phosphoshikimate (R03460, EC 2.5.1.19). Catalysed by 3-phosphoshikimate 1-carboxyvinyltransferase: JHS3_17160.
7. 5-O-(1-Carboxyvinyl)-3-phosphoshikimate <=> Chorismate. 5-O-(1-Carboxyvinyl)-3-phosphoshikimate <=> Chorismate + Orthophosphate (R01714, EC 4.2.3.5). Catalysed by chorismate synthase: aroC (JHS3_03100).

[Reaction sequence 6]
1. Chorismate <=> Anthranilate. Chorismate + Ammonia <=> Anthranilate + Pyruvate + H2O (R00985, EC 4.1.3.27). Catalysed by anthranilate synthase component I: trpE_1 (JHS3_12060); anthranilate synthase component II: pabA (JHS3_12070). Alternatively: Chorismate + L-Glutamine <=> Anthranilate + Pyruvate + L-Glutamate (R00986, EC 4.1.3.27). Catalysed by anthranilate synthase component I: trpE_1; anthranilate synthase component II: pabA.
2. Anthranilate <=> N-(5-Phospho-D-ribosyl)anthranilate. N-(5-Phospho-D-ribosyl)anthranilate + Diphosphate <=> Anthranilate + 5-Phospho-alpha-D-ribose 1-diphosphate (R01073, EC 2.4.2.18). Catalysed by anthranilate phosphoribosyltransferase: trpD (JHS3_12090).
3. N-(5-Phospho-D-ribosyl)anthranilate <=> 1-(2-Carboxyphenylamino)-1-deoxy-D-ribulose 5-phosphate (R03509, EC 5.3.1.24). Catalysed by phosphoribosylanthranilate isomerase: trpF (JHS3_11730).
4. 1-(2-Carboxyphenylamino)-1-deoxy-D-ribulose 5-phosphate <=> Indoleglycerol phosphate. 1-(2-Carboxyphenylamino)-1-deoxy-D-ribulose 5-phosphate <=> Indoleglycerol phosphate + CO2 + H2O (R03508, EC 4.1.1.48). Catalysed by indole-3-glycerol phosphate synthase: trpC (JHS3_12100).
5. Indoleglycerol phosphate <=> L-Tryptophan. L-Serine + Indoleglycerol phosphate <=> L-Tryptophan + D-Glyceraldehyde 3-phosphate + H2O (R02722, EC 4.2.1.20). Catalysed by tryptophan synthase alpha chain: trpA (JHS3_11710); tryptophan synthase beta chain: trpB (JHS3_11720).

[Reaction sequence 7]
1. Acetyl-CoA + Oxaloacetate <=> Citrate. Citrate + CoA <=> Acetyl-CoA + H2O + Oxaloacetate (R00351, EC 2.3.3.1, 2.3.3.5). Catalysed by citrate synthase: gltA (JHS3_07980); 2-methylcitrate synthase: prpC_1 (JHS3_07890).
2. Citrate <=> cis-Aconitate. Citrate <=> cis-Aconitate + H2O (R01325, EC 4.2.1.3). Catalysed by aconitate hydratase 2 / 2-methylisocitrate dehydratase: acnB (JHS3_09850); aconitate hydratase A / 2-methylisocitrate dehydratase: rpfA (JHS3_09820).
3. cis-Aconitate <=> Isocitrate. Isocitrate <=> cis-Aconitate + H2O (R01900, EC 4.2.1.3). Catalysed by aconitate hydratase 2 / 2-methylisocitrate dehydratase: acnB; aconitate hydratase A / 2-methylisocitrate dehydratase: rpfA.
4. Isocitrate <=> Glyoxylate. Isocitrate <=> Succinate + Glyoxylate (R00479, EC 4.1.3.1). Catalysed by isocitrate/methylisocitrate lyase: aceA (JHS3_19610).
5. Acetyl-CoA + Glyoxylate <=> (S)-Malate. (S)-Malate + CoA <=> Acetyl-CoA + H2O + Glyoxylate (R00472, EC 2.3.3.9). Catalysed by malate synthase: aceB (JHS3_19660).
6. (S)-Malate <=> Oxaloacetate. (S)-Malate + NAD+ <=> Oxaloacetate + NADH + H+ (R00342, EC 1.1.1.37). Catalysed by malate dehydrogenase: mdh (JHS3_07910).

[Reaction sequence 8]
1. L-Aspartate <=> 4-Phospho-L-aspartate. ATP + L-Aspartate <=> ADP + 4-Phospho-L-aspartate (R00480, EC 2.7.2.4). Catalysed by aspartate kinase: lysC (JHS3_03380).
2. 4-Phospho-L-aspartate <=> L-Aspartate 4-semialdehyde. L-Aspartate 4-semialdehyde + Orthophosphate + NADP+ <=> 4-Phospho-L-aspartate + NADPH + H+ (R02291, EC 1.2.1.11). Catalysed by aspartate-semialdehyde dehydrogenase: asd (JHS3_29680).
3. L-Aspartate 4-semialdehyde <=> L-Homoserine. L-Homoserine + NAD+ <=> L-Aspartate 4-semialdehyde + NADH + H+ (R01773, EC 1.1.1.3). Catalysed by homoserine dehydrogenase: JHS3_18040. Alternatively: L-Homoserine + NADP+ <=> L-Aspartate 4-semialdehyde + NADPH + H+ (R01775, EC 1.1.1.3). Catalysed by homoserine dehydrogenase: JHS3_18040.
4. L-Homoserine <=> O-Phospho-L-homoserine. ATP + L-Homoserine <=> ADP + O-Phospho-L-homoserine (R01771, EC 2.7.1.39). Catalysed by homoserine kinase type II: thrB (JHS3_24730).
5. O-Phospho-L-homoserine <=> L-Threonine. O-Phospho-L-homoserine + H2O <=> L-Threonine + Orthophosphate (R01466, EC 4.2.3.1). Catalysed by threonine synthase: thrC (JHS3_18050).

[Reaction sequence 9]
1. 3-Methyl-2-oxobutanoic acid + Acetyl-CoA <=> alpha-Isopropylmalate. alpha-Isopropylmalate + CoA <=> Acetyl-CoA + 3-Methyl-2-oxobutanoic acid + H2O (R01213, EC 2.3.3.13). Catalysed by 2-isopropylmalate synthase: leuA_1 (JHS3_04550), leuA_2 (JHS3_22200).
2. alpha-Isopropylmalate <=> (2R,3S)-3-Isopropylmalate. alpha-Isopropylmalate <=> 2-Isopropylmaleate + H2O (R03968, EC 4.2.1.33). Catalysed by 3-isopropylmalate/(R)-2-methylmalate dehydratase large subunit: leuC (JHS3_08180); 3-isopropylmalate/(R)-2-methylmalate dehydratase small subunit: leuD (JHS3_08190). Then: (2R,3S)-3-Isopropylmalate <=> 2-Isopropylmaleate + H2O (R04001, EC 4.2.1.33). Catalysed by 3-isopropylmalate/(R)-2-methylmalate dehydratase large subunit: leuC; 3-isopropylmalate/(R)-2-methylmalate dehydratase small subunit: leuD.
3. (2R,3S)-3-Isopropylmalate => 4-Methyl-2-oxopentanoate. (2R,3S)-3-Isopropylmalate + NAD+ <=> (2S)-2-Isopropyl-3-oxosuccinate + NADH + H+ (R04426, EC 1.1.1.85). Catalysed by 3-isopropylmalate dehydrogenase: leuB (JHS3_08220). Then: 4-Methyl-2-oxopentanoate + CO2 <=> (2S)-2-Isopropyl-3-oxosuccinate (R01652). Non-enzymatic.

[Reaction sequence 10]
1. D-Glucose 1-phosphate <=> dTDP-glucose. dTTP + D-Glucose 1-phosphate <=> Diphosphate + dTDP-glucose (R02328, EC 2.7.7.24). Catalysed by glucose-1-phosphate thymidylyltransferase: rmlA (JHS3_22700).
2. dTDP-glucose <=> dTDP-4-oxo-6-deoxy-D-glucose. dTDP-glucose <=> dTDP-4-oxo-6-deoxy-D-glucose + H2O (R06513, EC 4.2.1.46). Catalysed by dTDP-glucose 4,6-dehydratase: rmlB (JHS3_22720).
3. dTDP-4-oxo-6-deoxy-D-glucose <=> dTDP-4-dehydro-beta-L-rhamnose (R06514, EC 5.1.3.13). Catalysed by dTDP-4-dehydrorhamnose 3,5-epimerase: rmlC (JHS3_22690).
4. dTDP-4-dehydro-beta-L-rhamnose <=> dTDP-L-rhamnose. dTDP-L-rhamnose + NADP+ <=> dTDP-4-dehydro-beta-L-rhamnose + NADPH + H+ (R02777, EC 1.1.1.133). Catalysed by dTDP-4-dehydrorhamnose reductase: rfbD (JHS3_22710).

[Reaction sequence 11]
1. L-Serine <=> O-Acetyl-L-serine. L-Serine + Acetyl-CoA <=> O-Acetyl-L-serine + CoA (R00586, EC 2.3.1.30). Catalysed by serine O-acetyltransferase: cysE (JHS3_01280).
2. O-Acetyl-L-serine + Hydrogen sulfide <=> L-Cysteine. O-Acetyl-L-serine + Hydrogen sulfide <=> L-Cysteine + Acetate (R00897, EC 2.5.1.47). Catalysed by cysteine synthase: cysK (JHS3_26460).

[Reaction sequence 12 (genes listed for only part of it)]
1. L-Glutamate <=> L-Glutamyl-tRNA(Glu). tRNA(Glu) + L-Glutamate + ATP <=> L-Glutamyl-tRNA(Glu) + Diphosphate + AMP (R05578, EC 6.1.1.17). Catalysed by glutamyl-tRNA synthetase: gltX (JHS3_17260).
2. L-Glutamyl-tRNA(Glu) <=> (S)-4-Amino-5-oxopentanoate. L-Glutamyl-tRNA(Glu) + NADPH + H+ <=> (S)-4-Amino-5-oxopentanoate + tRNA(Glu) + NADP+ (R04109, EC 1.2.1.70). Catalysed by glutamyl-tRNA reductase: hemA (JHS3_31370).
3. (S)-4-Amino-5-oxopentanoate <=> 5-Aminolevulinate. 5-Aminolevulinate <=> (S)-4-Amino-5-oxopentanoate (R02272, EC 5.4.3.8). Catalysed by glutamate-1-semialdehyde 2,1-aminomutase: hemL (JHS3_25530).
4. 5-Aminolevulinate <=> Porphobilinogen. 2 5-Aminolevulinate <=> Porphobilinogen + 2 H2O (R00036, EC 4.2.1.24). Catalysed by porphobilinogen synthase: hemB (JHS3_27490).
5. Porphobilinogen <=> Hydroxymethylbilane. 4 Porphobilinogen + H2O <=> Hydroxymethylbilane + 4 Ammonia (R00084, EC 2.5.1.61). Catalysed by hydroxymethylbilane synthase: hemC (JHS3_24810).
6. Hydroxymethylbilane <=> Uroporphyrinogen III. Reaction R03165. No gene is listed for this step.
7. Uroporphyrinogen III <=> Coproporphyrinogen III. Uroporphyrinogen III <=> Coproporphyrinogen III + 4 CO2 (R03197, EC 4.1.1.37). Catalysed by uroporphyrinogen decarboxylase: hemE (JHS3_14580).
8. Coproporphyrinogen III <=> Protoporphyrinogen IX. Coproporphyrinogen III + Oxygen <=> Protoporphyrinogen IX + 2 CO2 + 2 H2O (R03220, EC 1.3.3.3). Catalysed by coproporphyrinogen III oxidase: hemF (JHS3_31500). Alternatively: Coproporphyrinogen III + 2 S-Adenosyl-L-methionine <=> Protoporphyrinogen IX + 2 CO2 + 2 L-Methionine + 2 5'-Deoxyadenosine (R06895, EC 1.3.98.3). Catalysed by oxygen-independent coproporphyrinogen III oxidase: hemN (JHS3_11980).
9. Protoporphyrinogen IX => Protoporphyrin. Protoporphyrinogen IX + 3 Quinone <=> Protoporphyrin + 3 Hydroquinone (R09489, EC 1.3.5.3). Catalysed by menaquinone-dependent protoporphyrinogen oxidase: JHS3_03180. Alternatively: Protoporphyrinogen IX + 3 Acceptor <=> Protoporphyrin + 3 Reduced acceptor (R12605, EC 1.3.99.-). Catalysed by protoporphyrinogen IX oxidase: JHS3_25510.
10. Protoporphyrin <=> Heme. Protoporphyrin + Fe2+ <=> Heme + 2 H+ (R00310, EC 4.98.1.1). Catalysed by protoporphyrin/coproporphyrin ferrochelatase: hemH (JHS3_06970).

[Reaction sequence 13 (genes listed for only part of it)]
1. GTP <=> 2,5-Diamino-6-(5-phospho-D-ribosylamino)pyrimidin-4(3H)-one. GTP + 4 H2O <=> Formate + 2,5-Diamino-6-(5-phospho-D-ribosylamino)pyrimidin-4(3H)-one + 2 Orthophosphate (R00425, EC 3.5.4.25). Catalysed by GTP cyclohydrolase II: JHS3_17420; 3,4-dihydroxy 2-butanone 4-phosphate synthase / GTP cyclohydrolase II: ribB_1 (JHS3_07790).
2. 2,5-Diamino-6-(5-phospho-D-ribosylamino)pyrimidin-4(3H)-one <=> 5-Amino-6-(5'-phosphoribosylamino)uracil. 2,5-Diamino-6-(5-phospho-D-ribosylamino)pyrimidin-4(3H)-one + H2O <=> 5-Amino-6-(5'-phosphoribosylamino)uracil + Ammonia (R03459, EC 3.5.4.26). Catalysed by diaminohydroxyphosphoribosylaminopyrimidine deaminase / 5-amino-6-(5-phosphoribosylamino)uracil reductase: ribD (JHS3_07760).
3. 5-Amino-6-(5'-phosphoribosylamino)uracil <=> 5-Amino-6-(5'-phospho-D-ribitylamino)uracil. 5-Amino-6-(5'-phospho-D-ribitylamino)uracil + NADP+ <=> 5-Amino-6-(5'-phosphoribosylamino)uracil + NADPH + H+ (R03458, EC 1.1.1.193). Catalysed by diaminohydroxyphosphoribosylaminopyrimidine deaminase / 5-amino-6-(5-phosphoribosylamino)uracil reductase: ribD.
4. 5-Amino-6-(5'-phospho-D-ribitylamino)uracil <=> 5-Amino-6-(1-D-ribitylamino)uracil. Reaction R07280. No gene is listed for this step.
5. New starting compound: D-Ribulose 5-phosphate <=> L-3,4-Dihydroxybutan-2-one 4-phosphate. D-Ribulose 5-phosphate <=> L-3,4-Dihydroxybutan-2-one 4-phosphate + Formate (R07281, EC 4.1.99.12). Catalysed by 3,4-dihydroxy 2-butanone 4-phosphate synthase: ribB_2 (JHS3_20680); 3,4-dihydroxy 2-butanone 4-phosphate synthase / GTP cyclohydrolase II: ribB_1.
6. 5-Amino-6-(1-D-ribitylamino)uracil + L-3,4-Dihydroxybutan-2-one 4-phosphate <=> 6,7-Dimethyl-8-(D-ribityl)lumazine. 5-Amino-6-(1-D-ribitylamino)uracil + L-3,4-Dihydroxybutan-2-one 4-phosphate <=> 6,7-Dimethyl-8-(D-ribityl)lumazine + 2 H2O + Orthophosphate (R04457, EC 2.5.1.78). Catalysed by 6,7-dimethyl-8-ribityllumazine synthase: ribH (JHS3_07800).
7. 6,7-Dimethyl-8-(D-ribityl)lumazine <=> Riboflavin. 2 6,7-Dimethyl-8-(D-ribityl)lumazine <=> Riboflavin + 5-Amino-6-(1-D-ribitylamino)uracil (R00066, EC 2.5.1.9). Catalysed by riboflavin synthase: ribE (JHS3_07780).
8. Riboflavin <=> FMN. ATP + Riboflavin <=> ADP + FMN (R00549, EC 2.7.1.26). Catalysed by riboflavin kinase / FMN adenylyltransferase: ribF (JHS3_10120).
9. FMN <=> FAD. ATP + FMN <=> Diphosphate + FAD (R00161, EC 2.7.7.2). Catalysed by riboflavin kinase / FMN adenylyltransferase: ribF.

[Reaction sequence 14 (genes listed for only part of it)]
1. D-Glyceraldehyde 3-phosphate + Pyruvate <=> 1-Deoxy-D-xylulose 5-phosphate. Pyruvate + D-Glyceraldehyde 3-phosphate <=> 1-Deoxy-D-xylulose 5-phosphate + CO2 (R05636, EC 2.2.1.7). Catalysed by 1-deoxy-D-xylulose-5-phosphate synthase: dxs (JHS3_04340).
2. 1-Deoxy-D-xylulose 5-phosphate <=> 2-C-Methyl-D-erythritol 4-phosphate. 2-C-Methyl-D-erythritol 4-phosphate + NADP+ <=> 1-Deoxy-D-xylulose 5-phosphate + NADPH + H+ (R05688, EC 1.1.1.267). Catalysed by 1-deoxy-D-xylulose-5-phosphate reductoisomerase: dxr (JHS3_09170).
3. 2-C-Methyl-D-erythritol 4-phosphate <=> 4-(Cytidine 5'-diphospho)-2-C-methyl-D-erythritol. 2-C-Methyl-D-erythritol 4-phosphate + CTP <=> 4-(Cytidine 5'-diphospho)-2-C-methyl-D-erythritol + Diphosphate (R05633, EC 2.7.7.60). Catalysed by 2-C-methyl-D-erythritol 4-phosphate cytidylyltransferase: ispD (JHS3_19030).
4. 4-(Cytidine 5'-diphospho)-2-C-methyl-D-erythritol <=> 2-Phospho-4-(cytidine 5'-diphospho)-2-C-methyl-D-erythritol. 4-(Cytidine 5'-diphospho)-2-C-methyl-D-erythritol + ATP <=> 2-Phospho-4-(cytidine 5'-diphospho)-2-C-methyl-D-erythritol + ADP (R05634, EC 2.7.1.148). Catalysed by 4-diphosphocytidyl-2-C-methyl-D-erythritol kinase: ispE (JHS3_28570).
5. 2-Phospho-4-(cytidine 5'-diphospho)-2-C-methyl-D-erythritol <=> 2-C-Methyl-D-erythritol 2,4-cyclodiphosphate. 2-Phospho-4-(cytidine 5'-diphospho)-2-C-methyl-D-erythritol <=> 2-C-Methyl-D-erythritol 2,4-cyclodiphosphate + CMP (R05637, EC 4.6.1.12). Catalysed by 2-C-methyl-D-erythritol 2,4-cyclodiphosphate synthase: ispF (JHS3_19010).
6. 2-C-Methyl-D-erythritol 2,4-cyclodiphosphate <=> 1-Hydroxy-2-methyl-2-butenyl 4-diphosphate. 2-C-Methyl-D-erythritol 2,4-cyclodiphosphate + 2 Reduced ferredoxin <=> 1-Hydroxy-2-methyl-2-butenyl 4-diphosphate + H2O + 2 Oxidized ferredoxin (R08689, EC 1.17.7.1). Catalysed by (E)-4-hydroxy-3-methylbut-2-enyl-diphosphate synthase: ispG (JHS3_13910). Alternatively: 1-Hydroxy-2-methyl-2-butenyl 4-diphosphate + H2O + Oxidized flavodoxin <=> 2-C-Methyl-D-erythritol 2,4-cyclodiphosphate + Reduced flavodoxin (R10859, EC 1.17.7.3). Catalysed by (E)-4-hydroxy-3-methylbut-2-enyl-diphosphate synthase: ispG.
7. 1-Hydroxy-2-methyl-2-butenyl 4-diphosphate <=> Isopentenyl diphosphate. 1-Hydroxy-2-methyl-2-butenyl 4-diphosphate + 2 Reduced ferredoxin + 2 H+ <=> Isopentenyl diphosphate + 2 Oxidized ferredoxin + H2O (R05884, EC 1.17.7.4). Catalysed by 4-hydroxy-3-methylbut-2-en-1-yl diphosphate reductase: lytB (JHS3_10090).
8. Isopentenyl diphosphate <=> Dimethylallyl diphosphate. Reaction R01123. No gene is listed for this step.

[Reaction sequence 15 (genes listed for only part of it)]
1. L-Aspartate <=> 4-Phospho-L-aspartate. Reaction R00480 (lysC), as in step 1 of reaction sequence 8.
2. 4-Phospho-L-aspartate <=> L-Aspartate 4-semialdehyde. Reaction R02291 (asd), as in step 2 of reaction sequence 8.
3. L-Aspartate 4-semialdehyde <=> (2S,4S)-4-Hydroxy-2,3,4,5-tetrahydrodipicolinate. L-Aspartate 4-semialdehyde + Pyruvate <=> (2S,4S)-4-Hydroxy-2,3,4,5-tetrahydrodipicolinate + H2O (R10147, EC 4.3.3.7). Catalysed by 4-hydroxy-tetrahydrodipicolinate synthase: dapA (JHS3_07850).
4. (2S,4S)-4-Hydroxy-2,3,4,5-tetrahydrodipicolinate <=> 2,3,4,5-Tetrahydrodipicolinate. 2,3,4,5-Tetrahydrodipicolinate + NAD+ + H2O <=> (2S,4S)-4-Hydroxy-2,3,4,5-tetrahydrodipicolinate + NADH + H+ (R04198, EC 1.17.1.8). Catalysed by 4-hydroxy-tetrahydrodipicolinate reductase: dapB (JHS3_16260). Alternatively: 2,3,4,5-Tetrahydrodipicolinate + NADP+ + H2O <=> (2S,4S)-4-Hydroxy-2,3,4,5-tetrahydrodipicolinate + NADPH + H+ (R04199, EC 1.17.1.8). Catalysed by 4-hydroxy-tetrahydrodipicolinate reductase: dapB.
5. 2,3,4,5-Tetrahydrodipicolinate <=> LL-2,6-Diaminoheptanedioate. Reaction R07613. No gene is listed for this step.
6. LL-2,6-Diaminoheptanedioate <=> meso-2,6-Diaminoheptanedioate (R02735, EC 5.1.1.7). Catalysed by diaminopimelate epimerase: dapF (JHS3_21040).
7. meso-2,6-Diaminoheptanedioate <=> L-Lysine. meso-2,6-Diaminoheptanedioate <=> L-Lysine + CO2 (R00451, EC 4.1.1.20). Catalysed by diaminopimelate decarboxylase: lysA (JHS3_14350).

[Reaction sequence 16 (genes listed for only part of it)]
1. L-Glutamyl-tRNA(Glu) <=> (S)-4-Amino-5-oxopentanoate. Reaction R04109 (hemA), as in step 2 of reaction sequence 12.
2. (S)-4-Amino-5-oxopentanoate <=> 5-Aminolevulinate. Reaction R02272 (hemL), as in step 3 of reaction sequence 12.
3. 5-Aminolevulinate <=> Porphobilinogen. Reaction R00036 (hemB), as in step 4 of reaction sequence 12.
4. Porphobilinogen <=> Hydroxymethylbilane. Reaction R00084 (hemC), as in step 5 of reaction sequence 12.
5. Hydroxymethylbilane <=> Uroporphyrinogen III. Reaction R03165. No gene is listed for this step.
6. Uroporphyrinogen III <=> Precorrin 2. 2 S-Adenosyl-L-methionine + Uroporphyrinogen III <=> 2 S-Adenosyl-L-homocysteine + Precorrin 2 (R03194, EC 2.1.1.107). Catalysed by uroporphyrin-III C-methyltransferase / precorrin-2 dehydrogenase / sirohydrochlorin ferrochelatase: cysG (JHS3_12750); uroporphyrin-III C-methyltransferase: cobA-2 (JHS3_08890).
7. Precorrin 2 <=> Sirohydrochlorin. Precorrin 2 + NAD+ <=> Sirohydrochlorin + NADH + H+ (R03947, EC 1.3.1.76). Catalysed by uroporphyrin-III C-methyltransferase / precorrin-2 dehydrogenase / sirohydrochlorin ferrochelatase: cysG.
8. Sirohydrochlorin <=> Siroheme. Siroheme + 2 H+ <=> Fe2+ + Sirohydrochlorin (R02864, EC 4.99.1.4). Catalysed by uroporphyrin-III C-methyltransferase / precorrin-2 dehydrogenase / sirohydrochlorin ferrochelatase: cysG.

[Reaction sequence 17 (genes listed for only part of it)]
1. Ammonia <=> L-Glutamine. ATP + L-Glutamate + Ammonia <=> ADP + Orthophosphate + L-Glutamine (R00253, EC 6.3.1.2). Catalysed by glutamine synthetase: JHS3_24160, glnA (JHS3_30190).
2. L-Glutamine <=> Carbamoyl phosphate. 2 ATP + L-Glutamine + HCO3- + H2O <=> 2 ADP + Orthophosphate + L-Glutamate + Carbamoyl phosphate (R00575, EC 6.3.5.5). Catalysed by carbamoyl-phosphate synthase large subunit: carB (JHS3_02610); carbamoyl-phosphate synthase small subunit: carA (JHS3_02600).
3. Carbamoyl phosphate <=> L-Citrulline. Carbamoyl phosphate + L-Ornithine <=> Orthophosphate + L-Citrulline (R01398, EC 2.1.3.3). Catalysed by ornithine carbamoyltransferase: argF (JHS3_14690).
4. L-Citrulline <=> N-(L-Arginino)succinate. ATP + L-Citrulline + L-Aspartate <=> AMP + Diphosphate + N-(L-Arginino)succinate (R01954, EC 6.3.4.5). Catalysed by argininosuccinate synthase: argG (JHS3_14710).
5. N-(L-Arginino)succinate <=> L-Arginine. N-(L-Arginino)succinate <=> Fumarate + L-Arginine (R01086, EC 4.3.2.1). Catalysed by argininosuccinate lyase: argH (JHS3_27450).
6. L-Arginine <=> CO2 + Ammonia. Reaction R13308. No gene is listed for this step.

[Reaction sequence 18 (genes listed for only part of it)]
1. L-Valine <=> 3-Methyl-2-oxobutanoic acid. Reaction R01214 (ilvE), as in step 5 of reaction sequence 1.
2. 3-Methyl-2-oxobutanoic acid <=> 2-Dehydropantoate. 5,10-Methylenetetrahydrofolate + 3-Methyl-2-oxobutanoic acid + H2O <=> Tetrahydrofolate + 2-Dehydropantoate (R01226, EC 2.1.2.11). Catalysed by 3-methyl-2-oxobutanoate hydroxymethyltransferase: panB (JHS3_20820).
3. 2-Dehydropantoate <=> (R)-Pantoate. Reaction R02472. No gene is listed for this step.
4. New starting compound: L-Aspartate <=> beta-Alanine. L-Aspartate <=> beta-Alanine + CO2 (R00489, EC 4.1.1.11). Catalysed by aspartate 1-decarboxylase: panD (JHS3_31480).
5. (R)-Pantoate + beta-Alanine <=> Pantothenate. ATP + (R)-Pantoate + beta-Alanine <=> AMP + Diphosphate + Pantothenate (R02473, EC 6.3.2.1). Catalysed by pantoate--beta-alanine ligase: panC (JHS3_20790).

[Reaction sequence 19 (genes listed for only part of it)]
1. Dimethylallyl diphosphate + Isopentenyl diphosphate <=> Geranyl diphosphate. Dimethylallyl diphosphate + Isopentenyl diphosphate <=> Diphosphate + Geranyl diphosphate (R01658, EC 2.5.1.1). Catalysed by farnesyl diphosphate synthase: ispA (JHS3_04330).
2. Geranyl diphosphate + Isopentenyl diphosphate <=> trans,trans-Farnesyl diphosphate. Geranyl diphosphate + Isopentenyl diphosphate <=> Diphosphate + trans,trans-Farnesyl diphosphate (R02003, EC 2.5.1.10). Catalysed by farnesyl diphosphate synthase: ispA.
3. trans,trans-Farnesyl diphosphate + Isopentenyl diphosphate <=> Geranylgeranyl diphosphate. Reaction R02061. No gene is listed for this step.

[Further reactions]
- 3-Oxo-OPC8-CoA <=> OPC6-CoA. OPC6-CoA + Acetyl-CoA <=> CoA + 3-Oxo-OPC8-CoA (R07891, EC 2.3.1.16). Catalysed by acetyl-CoA acyltransferase: JHS3_12350.
- 3-Oxo-OPC6-CoA <=> OPC4-CoA. OPC4-CoA + Acetyl-CoA <=> CoA + 3-Oxo-OPC6-CoA (R07895, EC 2.3.1.16). Catalysed by acetyl-CoA acyltransferase: JHS3_12350.
- 3-Oxo-OPC4-CoA <=> (+)-7-Isojasmonic acid CoA. (+)-7-Isojasmonic acid CoA + Acetyl-CoA <=> CoA + 3-Oxo-OPC4-CoA (R07899, EC 2.3.1.16). Catalysed by acetyl-CoA acyltransferase: JHS3_12350.
- Geranylgeranyl diphosphate <=> Prephytoene diphosphate. 2 Geranylgeranyl diphosphate <=> Diphosphate + Prephytoene diphosphate (R02065, EC 2.5.1.32). Catalysed by 15-cis-phytoene synthase: JHS3_03120.
- Prephytoene diphosphate <=> 15-cis-Phytoene. Prephytoene diphosphate <=> Diphosphate + 15-cis-Phytoene (R04218, EC 2.5.1.32). Catalysed by 15-cis-phytoene synthase: JHS3_03120.
- Acetyl-CoA <=> Acetoacetyl-CoA. 2 Acetyl-CoA <=> CoA + Acetoacetyl-CoA (R00238, EC 2.3.1.16, 2.3.1.9). Catalysed by acetyl-CoA C-acetyltransferase: phbA (JHS3_12200); acetyl-CoA acyltransferase: JHS3_12350.
- trans-Anhydromevalonate 5-phosphate <=> Isopentenyl phosphate. trans-Anhydromevalonate 5-phosphate <=> Isopentenyl phosphate + CO2 (R12895, EC 4.1.1.126). Catalysed by flavin prenyltransferase: ubiX.
- Chorismate <=> Isochorismate (R01717, EC 5.4.4.2). Catalysed by isochorismate synthase: dhbC (JHS3_14210).
- 1,4-Dihydroxy-2-naphthoyl-CoA <=> 1,4-Dihydroxy-2-naphthoate. 1,4-Dihydroxy-2-naphthoyl-CoA + H2O <=> 1,4-Dihydroxy-2-naphthoate + CoA (R07262, EC 3.1.2.28). Catalysed by 1,4-dihydroxy-2-naphthoyl-CoA hydrolase: JHS3_18320.
- 2-Phosphoglycolate <=> Glycolate. 2-Phosphoglycolate + H2O <=> Glycolate + Orthophosphate (R01334, EC 3.1.3.18). Catalysed by phosphoglycolate phosphatase: JHS3_03230, JHS3_10550.
- Hydrogen peroxide <=> Oxygen. 2 Hydrogen peroxide <=> Oxygen + 2 H2O (R00009, EC 1.11.1.6). Catalysed by catalase: katA (JHS3_01290).
- Glyoxylate + L-Glutamate <=> 2-Oxoglutarate + Glycine. Glycine + 2-Oxoglutarate <=> Glyoxylate + L-Glutamate (R00372, EC 2.6.1.44, 2.6.1.-). Catalysed by alanine-glyoxylate transaminase / serine-glyoxylate transaminase / serine-pyruvate transaminase: agxT (JHS3_25210); 2-aminoadipate transaminase: JHS3_07610.
- Glycine <=> L-Serine. 5,10-Methylenetetrahydrofolate + Glycine + H2O <=> Tetrahydrofolate + L-Serine (R00945, EC 2.1.2.1). Catalysed by glycine hydroxymethyltransferase: glyA (JHS3_07730).
- L-Serine + Glyoxylate <=> Hydroxypyruvate + Glycine (R00588, EC 2.6.1.45). Catalysed by alanine-glyoxylate transaminase / serine-glyoxylate transaminase / serine-pyruvate transaminase: agxT.
- Hydroxypyruvate <=> D-Glycerate. D-Glycerate + NAD+ <=> Hydroxypyruvate + NADH + H+ (R01388, EC 1.1.1.29). Catalysed by glycerate dehydrogenase: JHS3_14330.
- Glycine <=> Ammonia. Glycine + Tetrahydrofolate + NAD+ <=> 5,10-Methylenetetrahydrofolate + Ammonia + CO2 + NADH + H+ (R01221, EC 1.4.1.27). Catalysed by dihydrolipoyl dehydrogenase: JHS3_03770, lpdA1 (JHS3_08010), JHS3_26910; glycine cleavage system H protein: gcvH2 (JHS3_04830).
- Demethylmenaquinol <=> Menaquinol. Demethylmenaquinol + S-Adenosyl-L-methionine <=> Menaquinol + S-Adenosyl-L-homocysteine (R09736, EC 2.1.1.163). Catalysed by demethylmenaquinone methyltransferase / 2-methoxy-6-polyprenyl-1,4-benzoquinol methylase: ubiE.

Name of this pathway: Biosynthesis of secondary metabolites - Jeongeupia sp. HS-3
KEGG pathway jes01110
Class: Pathway map
